AGORA 1.03 Actinomyces turicensis ACS-279-V-Col4, a genome-scale metabolic model of Actinomyces turicensis ACS-279-V-Col4: subsystems with one or two reactions

Methane metabolism
- D-arabino-6-Phospho-hex-3-ulose <-> D-Fructose 6-phosphate in the cytosol. 6-phospho-3-hexuloisomerase, encoded by g.28017.CDS.446.

beta-Alanine metabolism
- 4-Aminobutanal + H2O + NAD+ -> 4-Aminobutanoate + 2 H+ + NADH in the cytosol. Aminobutyraldehyde Dehydrogenase (EC 1.2.1.-, 1.2.1.19, 1.2.1.3), encoded by g.28017.CDS.245.
- L-aspartate(1-) + H+ -> beta-alanine + CO2 in the cytosol. Aspartate 1-Decarboxylase (EC 4.1.1.11, 4.1.1.15), encoded by 883077.3.peg.629.

Fatty acid oxidation
- acyl carrier protein + Acetyl-CoA <-> Acetyl-ACP + CoA in the cytosol. Acetyl Coenzyme A Acp Transacylase (EC 2.3.1.-, 2.3.1.179, 2.3.1.180), no gene assigned.
- acyl carrier protein + Malonyl-CoA <-> CoA + Malonyl-[acyl-carrier protein] in the cytosol. Malonyl Coenzyme A-Acp Transacylase (EC 2.3.1.-, 2.3.1.0, 2.3.1.39), no gene assigned.

Glutathione metabolism
- L-cysteinylglycine + H2O -> L-cysteine + Glycine in the cytosol. Alanyl Aminopeptidase (Cys-Gly) (EC 3.4.11.1, 3.4.11.2, 3.4.11.23), encoded by (g.28017.CDS.1340 or g.28017.CDS.1513) or g.28017.CDS.116 or (g.28017.CDS.1176 or g.28017.CDS.373).
- L-cysteinylglycine + L-glutamate(1-) -> Reduced glutathione + H2O in the cytosol. Gamma-glutamyltransferase, encoded by unknown gene.

Nucleotide sugar metabolism
- dTTP + D-Glucose 1-phosphate + H+ -> dTDP-glucose(2-) + Diphosphate in the cytosol. Glucose-1-Phosphate Thymidylyltransferase (EC 2.7.7.24), encoded by g.28017.CDS.1320.
- dTDP-glucose(2-) -> dTDP-4-dehydro-6-deoxy-alpha-D-glucose(2-) + H2O in the cytosol. DTDPglucose 4, 6-Dehydratase (EC 4.2.1.46), encoded by g.28017.CDS.1406.

Ascorbate and aldarate metabolism
- D-Galactarate -> 5-Dehydro-4-deoxy-D-glucarate + H2O in the cytosol. galactarate dehydratase (EC 4.2.1.42), encoded by g.28017.CDS.1406.

tRNA Charging
- L-Glutamyl-tRNA(Glu) + H+ + NADPH -> L-Glutamate 1-semialdehyde + NADP+ + tRNA (Glu) in the cytosol. glutamyl-tRNA reductase (EC 1.2.1.70), encoded by g.28017.CDS.78.
- ATP + L-glutamate(1-) + tRNA (Glu) -> AMP + L-Glutamyl-tRNA(Glu) + Diphosphate in the cytosol. Glutamyl-tRNA synthetase (EC 6.1.1, 6.1.1.17, 6.1.1.24), encoded by g.28017.CDS.1419.

Tetrahydrobiopterin metabolism
- GTP + H2O -> 7,8-dihydroneopterin 3-triphosphate(4-) + Formate + H+ in the cytosol. GTP Cyclohydrolase I (EC 3.5.4.16), encoded by 883077.3.peg.565.

Miscellaneous
- CO2 + H2O <-> H+ + Bicarbonate in the cytosol. Carboxylic Acid Dissociation, no gene assigned.
- H2O + triphosphate(5-) -> H+ + phosphate + Diphosphate in the cytosol. Inorganic Triphosphatase (EC 3.6.1.25), no gene assigned.

Squalene and cholesterol synthesis
- Isopentenyl diphosphate <-> Dimethylallyl diphosphate in the cytosol. Isopentenyl-Diphosphate D-Isomerase (EC 5.3.3.2), encoded by g.28017.CDS.202.
- ATP + (R)-mevalonate -> (R)-5-phosphonatomevalonate(3-) + ADP + H+ in the cytosol. Mevalonate Kinase (ATP) Cytosol, encoded by g.28017.CDS.1329.

Lipopolysaccharide biosynthesis
- CTP + 3-Deoxy-D-manno-2-octulosonate -> CMP-3-deoxy-D-manno-octulosonate + Diphosphate in the cytosol. 3-deoxy-manno-octulosonate cytidylyltransferase (EC 2.7.7.38), encoded by g.28017.CDS.785.
- dTDP-4-dehydro-6-deoxy-L-mannose(2-) + H+ + NADPH <-> dTDP-L-rhamnose + NADP+ in the cytosol. dTDP-4-dehydrorhamnose reductase, reversible, encoded by g.28017.CDS.1492 or g.28017.CDS.1492.

Glyoxylate and dicarboxylate metabolism
- H+ + (S)-lactaldehyde + NADH <-> (S)-propane-1,2-diol + NAD+ in the cytosol. lacaldehyde reductase (S-propane-1,2-diol forming) (EC 1.1.1.77), encoded by g.28017.CDS.528 or g.28017.CDS.528.
- 2-phosphonatoglycolate(3-) + H2O -> glycolate + phosphate in the cytosol. Phosphoglycolate Phosphatase (EC 3.1.3.18), encoded by g.28017.CDS.583.

Oxidative phosphorylation
- H2O + Diphosphate -> H+ + 2 phosphate in the cytosol. Inorganic Diphosphatase (EC 3.6.1.1), encoded by g.28017.CDS.577.

Plant polysaccharide degradation
- H2O + Raffinose -> D-Fructose + Melibiose in the cytosol. raffinose hydrolyzing enzyme (EC 3.2.1.26), encoded by g.28017.CDS.159.
- H2O + Sucrose -> D-Fructose + D-glucose in the cytosol. sucrose hydrolyzing enzyme (EC 2.4.1.10, 2.4.1.4, 2.4.1.9), encoded by g.28017.CDS.9.

Vitamin A metabolism
- NAD+ + All-trans-Retinol <-> H+ + NADH + All-trans-Retinal in the cytosol. Retinol Dehydrogenase (All-Trans) (EC 1.1.1.1, 1.1.1.105), encoded by g.28017.CDS.1054 or g.28017.CDS.1460.

Lipoate metabolism
- ATP + Lipoate <-> lipoyl-AMP(1-) + Diphosphate in the cytosol. RE1944 (EC 2.7.7.63, 6.3.1.20), encoded by g.28017.CDS.1699.

ROS detoxification
- 2 H+ + 2 superoxide -> Hydrogen peroxide + O2 in the cytosol. Superoxide Dismutase (EC 1.15.1.1), encoded by g.28017.CDS.26.
- Hydrogen peroxide + Reduced thioredoxin -> 2 H2O + Oxidized thioredoxin in the cytosol. hydrogen peroxide reductase (thioredoxin) (EC 1.11.1.15, 1.11.1.16), encoded by g.28017.CDS.222.

Others
- H2O + Peptide-L-methionine + Oxidized thioredoxin <-> Peptide-L-methionine (R)-S-oxide + Reduced thioredoxin in the cytosol. Peptide-methionine thioredoxin-disulfide S-oxidoreductase, encoded by g.28017.CDS.887.

Sulfur metabolism
- H+ + NADPH + Oxidized thioredoxin <-> NADP+ + Reduced thioredoxin in the cytosol. Thioredoxin reductase (EC 1.8.1.9), encoded by g.28017.CDS.563.
- 2 Reduced glutathione + thiosulfate(2-) <-> Oxidized glutathione + Hydrogen sulfide + Sulfite in the cytosol. Thiosulfate thiol sulfurtransferase, encoded by g.28017.CDS.1003.

CoA catabolism
- N-[(R)-pantothenoyl]-L-cysteinate + ATP <-> N-((R)-4-Phosphopantothenoyl)-L-cysteine + ADP + H+ in the cytosol. ATP:Pantothenate 4-Phosphotransferase (EC 2.7.1.33), encoded by g.28017.CDS.599 or g.28017.CDS.1117.

Bile acid synthesis
- NAD+ + 5beta-cholestane-3alpha,7alpha,26-triol <-> H+ + NADH + 3alpha,7alpha-dihydroxy-5beta-cholestan-26-al in the cytosol. Alcohol Dehydrogenase Bile Acid Biosynthesis, encoded by g.28017.CDS.1460 or g.28017.CDS.1054.